Path2Models BMID000000142613: Biosynthesis of ansamycins
Organism: Bacillus subtilis subsp. subtilis str. BAB-1
1 reaction and 1 gene.
The model assigns no subsystems; reactions are grouped by the KEGG pathway of their KEGG reaction, so a group may be only a fragment of its pathway. Arrows are two-way because the pipeline did not curate directions.

1. sedoheptulose-7-phosphate:D-glyceraldehyde-3-phosphate glycolaldehydetransferase, EC 2.2.1.-, 2.2.1.1
   sedoheptulose 7-phosphate(2-) + 1-deoxy-1-imino-D-erythrose 4-phosphate <=> 3-amino-3-deoxy-D-fructose 6-phosphate + D-ribose 5-phosphate  (intracellular)
   Genes: I653_09275
   KEGG R06590